00910 - Nitrogen metabolism in an organism or community that the file does not name
Subsystem of p-thermo_repair (HaijiaoShi/BIM), a genome-scale metabolic model of an organism or community that the file does not name. It holds 6 reactions and 12 genes.

1. Ammonia:ferredoxin oxidoreductase (NO2R), EC 1.7.7.1
   6 Reduced + 8 H+ + Nitrite -> 6 Oxidized + 2 H2O + Ammonium  (cytosol)
   Genes: RTMO00597

2. carbamoyl-phosphate synthase (ammonia) (CBMKr), EC 6.3.4.16
   ATP + CO2 + Ammonium -> ADP + Carbamoyl phosphate + H+  (cytosol)
   Genes: RTMO04125 or RTMO04126 or RTMO03813 or RTMO03815

3. HCO3 equilibration reaction (HCO3E), EC 4.2.1.1
   CO2 + H2O <-> H+ + HCO3-  (cytosol)
   Genes: RTMO06048

4. L-Glutamate:NADP+ oxidoreductase (transaminating) (GLUSy), EC 1.4.1.13
   2-Oxoglutarate + L-Glutamine + H+ + NADPH -> 2 L-Glutamate + NADP+  (cytosol)
   Genes: RTMO00694 or RTMO01425 or RTMO01424

5. L-glutamate:NAD+ oxidoreductase (deaminating) (GDH), EC 1.4.1.2, 1.4.1.3
   L-Glutamate + H2O + NAD+ -> 2-Oxoglutarate + H+ + NADH + Ammonium  (cytosol)
   Genes: RTMO00422 or RTMO02528

6. L-Glutamate:ammonia ligase (ADP-forming) (GLNS), EC 6.3.1.2
   ATP + L-Glutamate + Ammonium -> ADP + L-Glutamine + H+ + Orthophosphate  (cytosol)
   Genes: RTMO04469